Metabolic pathways - Sideroxydans lithotrophicus (part 5 of 6)
KEGG pathway slt01100
Organism: Sideroxydans lithotrophicus (Prokaryotes > Bacteria > Betaproteobacteria > Sideroxydans)
Derived from the reference map by orthology, which does not show that the pathway is active here.

[Further reactions]
  3-Oxo-OPC4-CoA <=> (+)-7-Isojasmonic acid CoA. (+)-7-Isojasmonic acid CoA + Acetyl-CoA <=> CoA + 3-Oxo-OPC4-CoA (R07899, EC 2.3.1.16). Catalysed by acetyl-CoA acyltransferase: Slit_1850.
  2-Oxoglutarate + Acetyl-CoA <=> (R)-2-Hydroxybutane-1,2,4-tricarboxylate. Acetyl-CoA + H2O + 2-Oxoglutarate <=> (R)-2-Hydroxybutane-1,2,4-tricarboxylate + CoA (R00271, EC 2.3.3.14). Catalysed by homocitrate synthase NifV: Slit_0807.
  2-Oxoglutarate <=> L-Glutamate. L-Glutamate + NADP+ + H2O <=> 2-Oxoglutarate + Ammonia + NADPH + H+ (R00248, EC 1.4.1.13). Catalysed by glutamate synthase (NADPH) large chain: Slit_0115; glutamate synthase (NADPH) small chain: Slit_0116.
  5'-Methylthioadenosine <=> S-Methyl-5-thio-D-ribose 1-phosphate. 5'-Methylthioadenosine + Orthophosphate <=> Adenine + S-Methyl-5-thio-D-ribose 1-phosphate (R01402, EC 2.4.2.28). Catalysed by 5'-methylthioadenosine phosphorylase: Slit_1475; purine-nucleoside/S-methyl-5'-thioadenosine phosphorylase / adenosine deaminase: Slit_2037.
  S-Methyl-5-thio-D-ribose 1-phosphate <=> S-Methyl-5-thio-D-ribulose 1-phosphate (R04420, EC 5.3.1.23). Catalysed by methylthioribose-1-phosphate isomerase: Slit_1479.
  Cobyrinate <=> Cob(II)yrinate a,c diamide. Cobyrinate + 2 L-Glutamine + 2 ATP + 2 H2O <=> Cob(II)yrinate a,c diamide + 2 L-Glutamate + 2 ADP + 2 Orthophosphate (R05815, EC 6.3.5.11). Catalysed by cobyrinic acid a,c-diamide synthase: Slit_1674.
  Geranylgeranyl diphosphate <=> Prephytoene diphosphate. 2 Geranylgeranyl diphosphate <=> Diphosphate + Prephytoene diphosphate (R02065, EC 2.5.1.32). Catalysed by 15-cis-phytoene synthase: Slit_1436.
  Prephytoene diphosphate <=> 15-cis-Phytoene. Prephytoene diphosphate <=> Diphosphate + 15-cis-Phytoene (R04218, EC 2.5.1.32). Catalysed by 15-cis-phytoene synthase: Slit_1436.
  trans-Anhydromevalonate 5-phosphate <=> Isopentenyl phosphate. trans-Anhydromevalonate 5-phosphate <=> Isopentenyl phosphate + CO2 (R12895, EC 4.1.1.126). Catalysed by flavin prenyltransferase: Slit_0429.
  Hydrogenobyrinate <=> Hydrogenobyrinate a,c diamide. Hydrogenobyrinate + 2 L-Glutamine + 2 ATP + 2 H2O <=> Hydrogenobyrinate a,c diamide + 2 Orthophosphate + 2 L-Glutamate + 2 ADP (R05224, EC 6.3.5.9). Catalysed by cobyrinic acid a,c-diamide synthase: Slit_1674.
  D-Glycerate <=> 2-Phospho-D-glycerate. D-Glycerate + ATP <=> 2-Phospho-D-glycerate + ADP (R08572, EC 2.7.1.165). Catalysed by glycerate 2-kinase: Slit_1785.
  Uridine <=> alpha-D-Ribose 1-phosphate. Uridine + Orthophosphate <=> Uracil + alpha-D-Ribose 1-phosphate (R01876, EC 2.4.2.2). Catalysed by purine/pyrimidine-nucleoside phosphorylase: Slit_1020.
  D-Ribulose 1-phosphate <=> Glycerone phosphate. D-Ribulose 1-phosphate <=> Glycerone phosphate + Glycolaldehyde (R12696, EC 4.1.2.17). Catalysed by L-fuculose-phosphate aldolase: Slit_1476.
  1,4-Dihydroxy-2-naphthoate + all-trans-Polyprenyl diphosphate <=> Demethylmenaquinol. all-trans-Polyprenyl diphosphate + 1,4-Dihydroxy-2-naphthoate <=> Demethylmenaquinol + Diphosphate + CO2 (R10757, EC 2.5.1.74). Catalysed by 1,4-dihydroxy-2-naphthoate polyprenyltransferase: Slit_0513.
  Demethylmenaquinol <=> Menaquinol. Demethylmenaquinol + S-Adenosyl-L-methionine <=> Menaquinol + S-Adenosyl-L-homocysteine (R09736, EC 2.1.1.163). Catalysed by demethylmenaquinone methyltransferase / 2-methoxy-6-polyprenyl-1,4-benzoquinol methylase: Slit_0362, Slit_2969.
  Cob(II)yrinate a,c diamide <=> Adenosyl cobyrinate a,c diamide. 2 ATP + 2 Cob(II)yrinate a,c diamide + [Reduced NADPH---hemoprotein reductase] <=> 2 Triphosphate + 2 Adenosyl cobyrinate a,c diamide + [Oxidized NADPH---hemoprotein reductase] (R12184, EC 2.5.1.17). Catalysed by cob(I)alamin adenosyltransferase: Slit_2399.
  Adenosyl cobyrinate hexaamide <=> Adenosyl cobinamide. ATP + Adenosyl cobyrinate hexaamide + (R)-1-Aminopropan-2-ol <=> ADP + Orthophosphate + Adenosyl cobinamide (R07302, EC 6.3.1.10). Catalysed by adenosylcobinamide-phosphate synthase: Slit_1036.
  Adenosyl cobyrinate hexaamide <=> Adenosyl cobinamide phosphate. Adenosyl cobyrinate hexaamide + D-1-Aminopropan-2-ol O-phosphate + ATP <=> Adenosyl cobinamide phosphate + ADP + Orthophosphate (R06529, EC 6.3.1.10). Catalysed by adenosylcobinamide-phosphate synthase: Slit_1036.
  trans-Cinnamate <=> cis-3-(3-Carboxyethenyl)-3,5-cyclohexadiene-1,2-diol. trans-Cinnamate + Oxygen + NADH + H+ <=> cis-3-(3-Carboxyethenyl)-3,5-cyclohexadiene-1,2-diol + NAD+ (R06783, EC 1.14.12.19). Catalysed by 3-phenylpropionate/trans-cinnamate dioxygenase ferredoxin reductase component: Slit_2276.
  3-Oxoadipyl-CoA <=> Succinyl-CoA. Succinyl-CoA + Acetyl-CoA <=> CoA + 3-Oxoadipyl-CoA (R00829, EC 2.3.1.16). Catalysed by acetyl-CoA acyltransferase: Slit_1850.
  3,4-Dihydroxy-L-phenylalanine <=> 4,5-seco-Dopa. 3,4-Dihydroxy-L-phenylalanine + Oxygen <=> 4,5-seco-Dopa (R08836, EC 1.13.11.-). Catalysed by 4,5-DOPA dioxygenase extradiol: Slit_1458.
  Coproporphyrin III <=> Fe-coproporphyrin III. Fe-coproporphyrin III + 2 H+ <=> Coproporphyrin III + Fe2+ (R11329, EC 4.99.1.9). Catalysed by protoporphyrin/coproporphyrin ferrochelatase: Slit_1046.
  L-Leucine <=> 4-Methyl-2-oxopentanoate. L-Leucine + 2-Oxoglutarate <=> 4-Methyl-2-oxopentanoate + L-Glutamate (R01090, EC 2.6.1.42). Catalysed by branched-chain amino acid aminotransferase: Slit_2098.
  Oxaloacetate <=> L-Aspartate. L-Aspartate + 2-Oxoglutarate <=> Oxaloacetate + L-Glutamate (R00355, EC 2.6.1.1). Catalysed by aspartate aminotransferase: Slit_1787.
  Pyruvate <=> L-Alanine. L-Alanine + 2-Oxoglutarate <=> Pyruvate + L-Glutamate (R00258, EC 2.6.1.2). Catalysed by alanine-synthesizing transaminase: Slit_2219.
  Anthraniloyl-CoA <=> 2-Methylquinolin-4-ol. Anthraniloyl-CoA + 2 Malonyl-CoA <=> 2-Methylquinolin-4-ol + 3 CO2 + 3 CoA (R12049, EC 2.3.1.-). Catalysed by acyl carrier protein: Slit_0354, Slit_0355, Slit_0448, Slit_1531.
  Indoleglycerol phosphate <=> Indole. Indoleglycerol phosphate <=> Indole + D-Glyceraldehyde 3-phosphate (R02340, EC 4.2.1.20). Catalysed by tryptophan synthase alpha chain: Slit_2114; tryptophan synthase beta chain: Slit_2115.
  Nitrogen <=> Ammonia. 16 ATP + Nitrogen + 8 Reduced ferredoxin + 8 H+ + 16 H2O <=> 16 Orthophosphate + 16 ADP + 8 Oxidized ferredoxin + 2 Ammonia + Hydrogen (R05185, EC 1.18.6.1). Catalysed by nitrogenase molybdenum-iron protein alpha chain: Slit_0882; nitrogenase iron protein NifH: Slit_0881; nitrogenase molybdenum-iron protein beta chain: Slit_0883.
  Acetate <=> Acetyl-CoA. ATP + Acetate + CoA <=> AMP + Diphosphate + Acetyl-CoA (R00235, EC 6.2.1.1). Catalysed by acetyl-CoA synthetase: Slit_1976.
  5,10-Methylenetetrahydrofolate <=> 5-Methyltetrahydrofolate. 5-Methyltetrahydrofolate + NAD+ <=> 5,10-Methylenetetrahydrofolate + NADH + H+ (R07168, EC 1.5.1.54). Catalysed by methylenetetrahydrofolate reductase (NADH): Slit_0174.
  Thiamin monophosphate <=> Thiamine. Thiamin monophosphate + H2O <=> Thiamine + Orthophosphate (R02135, EC 3.1.3.100). Catalysed by ribosome biogenesis GTPase / thiamine phosphate phosphatase: Slit_1039, Slit_1219.
  L-Threonine <=> 2-Oxobutanoate. L-Threonine <=> 2-Oxobutanoate + Ammonia (R00996, EC 4.3.1.19). Catalysed by threonine dehydratase: Slit_2743.
  7,8-Dihydroneopterin 3'-triphosphate <=> 6-Pyruvoyltetrahydropterin. 7,8-Dihydroneopterin 3'-triphosphate <=> 6-Pyruvoyltetrahydropterin + Triphosphate (R04286, EC 4.2.3.12). Catalysed by 6-pyruvoyltetrahydropterin/6-carboxytetrahydropterin synthase: Slit_2224.
  Ammonia <=> L-Glutamine. ATP + L-Glutamate + Ammonia <=> ADP + Orthophosphate + L-Glutamine (R00253, EC 6.3.1.2). Catalysed by glutamine synthetase: Slit_0094, Slit_2923.
  (2R)-3-Sulfolactate <=> 3-Sulfopyruvate. (2R)-3-Sulfolactate + NAD+ <=> 3-Sulfopyruvate + NADH + H+ (R07136, EC 1.1.1.37). Catalysed by malate dehydrogenase: Slit_1842.
  L-Serine <=> Pyruvate. L-Serine <=> Pyruvate + Ammonia (R00220, EC 4.3.1.19). Catalysed by threonine dehydratase: Slit_2743.
  8-Amino-7-(carboxyamino)nonanoate <=> Dethiobiotin. 8-Amino-7-(carboxyamino)nonanoate + ATP <=> Dethiobiotin + ADP + Orthophosphate (R12934, EC 6.3.3.3). Catalysed by dethiobiotin synthetase: Slit_2585.
  L-Glutamate + L-Cysteine <=> gamma-L-Glutamyl-L-cysteine. ATP + L-Glutamate + L-Cysteine <=> ADP + Orthophosphate + gamma-L-Glutamyl-L-cysteine (R00894, EC 6.3.2.2). Catalysed by glutamate---cysteine ligase: Slit_0100.
  L-Histidine <=> Hercynine. L-Histidine + 3 S-Adenosyl-L-methionine + H+ <=> Hercynine + 3 S-Adenosyl-L-homocysteine (R01169, EC 2.1.1.44). Catalysed by L-histidine Nalpha-methyltransferase: Slit_1779.
  1D-myo-Inositol 3-phosphate <=> myo-Inositol. 1D-myo-Inositol 3-phosphate + H2O <=> myo-Inositol + Orthophosphate (R01187, EC 3.1.3.25). Catalysed by myo-inositol-1(or 4)-monophosphatase: Slit_2259.
  UDP-alpha-D-galactose <=> UDP-glucose. UDP-glucose <=> UDP-alpha-D-galactose (R00291, EC 5.1.3.2). Catalysed by UDP-glucose 4-epimerase: Slit_2888.
  1-Acyl-sn-glycerol 3-phosphate <=> Phosphatidate. Phosphatidate + CoA <=> 1-Acyl-sn-glycerol 3-phosphate + Acyl-CoA (R02241, EC 2.3.1.51). Catalysed by 1-acyl-sn-glycerol-3-phosphate acyltransferase: Slit_0471, Slit_2464.
  dTDP-4-oxo-6-deoxy-D-glucose <=> dTDP-4-amino-4,6-dideoxy-D-glucose. dTDP-4-amino-4,6-dideoxy-D-glucose + 2-Oxoglutarate <=> dTDP-4-oxo-6-deoxy-D-glucose + L-Glutamate (R02773, EC 2.6.1.33). Catalysed by dTDP-4-amino-4,6-dideoxy-D-glucose transaminase: Slit_0603.
  (S)-1-Pyrroline-5-carboxylate <=> L-Proline. L-Proline + NAD+ <=> (S)-1-Pyrroline-5-carboxylate + NADH + H+ (R01248, EC 1.5.1.2). Catalysed by pyrroline-5-carboxylate reductase: Slit_2757.
  Prephenate <=> Phenylpyruvate. Prephenate <=> Phenylpyruvate + H2O + CO2 (R01373, EC 4.2.1.51). Catalysed by chorismate mutase / prephenate dehydratase: Slit_2065.
  Phenylpyruvate <=> L-Phenylalanine. L-Phenylalanine + 2-Oxoglutarate <=> Phenylpyruvate + L-Glutamate (R00694, EC 2.6.1.1, 2.6.1.9). Catalysed by aspartate aminotransferase: Slit_1787; histidinol-phosphate aminotransferase: Slit_0624, Slit_2064.
  alpha-D-Glucose 6-phosphate <=> D-Glucose 1-phosphate. D-Glucose 1-phosphate <=> alpha-D-Glucose 6-phosphate (R00959, EC 5.4.2.2). Catalysed by phosphoglucomutase: Slit_1882; phosphomannomutase / phosphoglucomutase: Slit_2101.
  L-Arogenate <=> L-Phenylalanine. L-Arogenate <=> L-Phenylalanine + H2O + CO2 (R00691, EC 4.2.1.51). Catalysed by chorismate mutase / prephenate dehydratase: Slit_2065.
  Thiosulfate <=> Tetrathionate. 2 Thiosulfate + 2 Ferricytochrome c <=> Tetrathionate + 2 Ferrocytochrome c (R00029, EC 1.8.2.2). Catalysed by thiosulfate dehydrogenase: Slit_1878.
  GDP-4-dehydro-6-deoxy-D-mannose <=> GDP-L-fucose. GDP-L-fucose + NADP+ <=> GDP-4-dehydro-6-deoxy-D-mannose + NADPH + H+ (R05692, EC 1.1.1.271). Catalysed by GDP-L-fucose synthase: Slit_2901.
  UDP-N-acetyl-alpha-D-glucosamine <=> UDP-N-acetyl-D-mannosamine (R00420, EC 5.1.3.14). Catalysed by UDP-N-acetylglucosamine 2-epimerase (non-hydrolysing): Slit_0970.
  Hexadecanoic acid <=> Palmitoyl-CoA. ATP + Hexadecanoic acid + CoA <=> AMP + Palmitoyl-CoA + Diphosphate (R01280, EC 6.2.1.3). Catalysed by long-chain-fatty-acid---CoA ligase: Slit_1859.
  Ubiquinone + NADH + H+ => Ubiquinol + NAD+. Ubiquinone + NADH + H+ + 4 H+ <=> Ubiquinol + NAD+ + 4 H+ (R11945, EC 7.1.1.2). Catalysed by NADH-quinone oxidoreductase subunit A: Slit_1070; NADH-quinone oxidoreductase subunit B: Slit_1071; NADH-quinone oxidoreductase subunit C: Slit_1072; NADH-quinone oxidoreductase subunit D: Slit_1073, subunit; NADH-quinone oxidoreductase subunit E: Slit_1074; NADH-quinone oxidoreductase subunit F: Slit_1075; NADH-quinone oxidoreductase subunit G: Slit_1076; NADH-quinone oxidoreductase subunit H: Slit_1077; NADH-quinone oxidoreductase subunit I: Slit_1078; NADH-quinone oxidoreductase subunit J: Slit_1079; NADH-quinone oxidoreductase subunit K: Slit_1080; NADH-quinone oxidoreductase subunit L: Slit_1081; NADH-quinone oxidoreductase subunit M: Slit_1082; NADH-quinone oxidoreductase subunit N: Slit_1083.
  D-Ribose 5-phosphate <=> 5-Phospho-alpha-D-ribose 1-diphosphate. ATP + D-Ribose 5-phosphate <=> AMP + 5-Phospho-alpha-D-ribose 1-diphosphate (R01049, EC 2.7.6.1). Catalysed by ribose-phosphate pyrophosphokinase: Slit_2354.
  Thiosulfate <=> Sulfate. Thiosulfate + 5 H2O + 8 Ferricytochrome c <=> 2 Sulfate + 8 Ferrocytochrome c + 10 H+ (R10151). Catalysed by L-cysteine S-thiosulfotransferase: Slit_1697; L-cysteine S-thiosulfotransferase: Slit_1700; S-sulfosulfanyl-L-cysteine sulfohydrolase: Slit_1696; sulfur-oxidizing protein SoxY: Slit_1699; sulfur-oxidizing protein SoxZ: Slit_1698.
  2-Oxoadipate <=> Glutaryl-CoA. 2-Oxoadipate + CoA + NAD+ <=> Glutaryl-CoA + CO2 + NADH + H+ (R01933, EC 1.2.1.-). Catalysed by dihydrolipoyl dehydrogenase: Slit_2507; 2-oxoglutarate dehydrogenase E2 component (dihydrolipoamide succinyltransferase): Slit_1834.
  Malonyl-[acyl-carrier protein] + Hexadecanoyl-[acp] <=> 3-Oxostearoyl-[acp]. Hexadecanoyl-[acp] + Malonyl-[acyl-carrier protein] <=> 3-Oxostearoyl-[acp] + Acyl-carrier protein + CO2 (R07762, EC 2.3.1.179, 2.3.1.41). Catalysed by 3-oxoacyl-[acyl-carrier-protein] synthase I: Slit_0350, Slit_0356; 3-oxoacyl-[acyl-carrier-protein] synthase II: Slit_0447, Slit_1532.
  3-Oxostearoyl-[acp] <=> (3R)-3-Hydroxyoctadecanoyl-[acyl-carrier protein]. 3-Oxostearoyl-[acp] + NADPH + H+ <=> (3R)-3-Hydroxyoctadecanoyl-[acyl-carrier protein] + NADP+ (R07763, EC 1.1.1.100). Catalysed by 3-oxoacyl-[acyl-carrier protein] reductase: Slit_0353, Slit_1530.
  (3R)-3-Hydroxyoctadecanoyl-[acyl-carrier protein] <=> (2E)-Octadecenoyl-[acp]. (3R)-3-Hydroxyoctadecanoyl-[acyl-carrier protein] <=> (2E)-Octadecenoyl-[acp] + H2O (R07764, EC 2.3.1.-, 4.2.1.-). Catalysed by 3-hydroxyacyl-[acyl-carrier-protein] dehydratase: Slit_0365, Slit_1640.
  (2E)-Octadecenoyl-[acp] <=> Octadecanoyl-[acyl-carrier protein]. (2E)-Octadecenoyl-[acp] + NADH + H+ <=> Octadecanoyl-[acyl-carrier protein] + NAD+ (R07765, EC 1.3.1.9). Catalysed by enoyl-[acyl-carrier protein] reductase I: Slit_1799.
  CoA <=> Acyl-carrier protein. CoA + Apo-[acyl-carrier protein] <=> Adenosine 3',5'-bisphosphate + Acyl-carrier protein (R01625, EC 2.7.8.7). Catalysed by holo-[acyl-carrier protein] synthase: Slit_1286.
  Propanoyl-CoA <=> 2-Methylacetoacetyl-CoA. Propanoyl-CoA + Acetyl-CoA <=> CoA + 2-Methylacetoacetyl-CoA (R00927, EC 2.3.1.16). Catalysed by acetyl-CoA acyltransferase: Slit_1850.
  L-Glutamate <=> L-Glutamine. L-Glutamine + H2O <=> L-Glutamate + Ammonia (R00256, EC 6.3.5.5). Catalysed by carbamoyl-phosphate synthase large subunit: Slit_1057; carbamoyl-phosphate synthase small subunit: Slit_1056.
  L-Glutamate <=> D-Glutamate (R00260, EC 5.1.1.3). Catalysed by glutamate racemase: Slit_0096.
  2-Oxoglutarate <=> L-Glutamate. 2 L-Glutamate + NADP+ <=> L-Glutamine + 2-Oxoglutarate + NADPH + H+ (R00114, EC 1.4.1.13). Catalysed by glutamate synthase (NADPH) large chain: Slit_0115; glutamate synthase (NADPH) small chain: Slit_0116.
  (4R)-4-Hydroxy-2-oxoglutarate <=> L-erythro-4-Hydroxyglutamate. L-erythro-4-Hydroxyglutamate + 2-Oxoglutarate <=> (4R)-4-Hydroxy-2-oxoglutarate + L-Glutamate (R05052, EC 2.6.1.1). Catalysed by aspartate aminotransferase: Slit_1787.
  (4R)-4-Hydroxy-2-oxoglutarate <=> L-erythro-4-Hydroxyglutamate. D-Aspartate + (4R)-4-Hydroxy-2-oxoglutarate <=> Oxaloacetate + L-erythro-4-Hydroxyglutamate (R05053, EC 2.6.1.21). Catalysed by D-alanine transaminase: Slit_0725.
  Glyoxylate <=> Glycolate. Glycolate + Acceptor <=> Glyoxylate + Reduced acceptor (R00476, EC 1.1.99.14). Catalysed by glycolate dehydrogenase FAD-linked subunit: Slit_0827; glycolate dehydrogenase FAD-binding subunit: Slit_0826; glycolate dehydrogenase iron-sulfur subunit: Slit_0825.
  L-Serine + Glyoxylate <=> Glycine + Hydroxypyruvate. L-Serine + Pyruvate <=> Hydroxypyruvate + L-Alanine (R00585, EC 2.6.1.51). Catalysed by alanine-glyoxylate transaminase / serine-glyoxylate transaminase / serine-pyruvate transaminase: Slit_0824.
  Ammonia <=> Hydroxylamine. Ammonia + NAD+ + H2O <=> Hydroxylamine + NADH + H+ (R00143, EC 1.7.99.1). Catalysed by nitrite reductase (NO-forming) / hydroxylamine reductase: Slit_1129.
  Acetate <=> Acetyl adenylate. ATP + Acetate <=> Diphosphate + Acetyl adenylate (R00316, EC 6.2.1.1). Catalysed by acetyl-CoA synthetase: Slit_1976.
  Acetyl adenylate <=> Acetyl-CoA. Acetyl adenylate + CoA <=> AMP + Acetyl-CoA (R00236, EC 6.2.1.1). Catalysed by acetyl-CoA synthetase: Slit_1976.
  Acetyl phosphate <=> Acetate. Acetyl phosphate + H2O <=> Acetate + Orthophosphate (R00317, EC 3.6.1.7). Catalysed by acylphosphatase: Slit_2776.
  Pyruvate <=> L-Cysteine. L-Cysteine + H2O <=> Hydrogen sulfide + Pyruvate + Ammonia (R00782, EC 4.4.1.13). Catalysed by cysteine-S-conjugate beta-lyase: Slit_1781.
  L-Cystine <=> Thiocysteine. L-Cystine + H2O <=> Pyruvate + Ammonia + Thiocysteine (R02408, EC 4.4.1.13). Catalysed by cysteine-S-conjugate beta-lyase: Slit_1781.
  L-Cysteate <=> 3-Sulfopyruvate. L-Cysteate + 2-Oxoglutarate <=> 3-Sulfopyruvate + L-Glutamate (R02433, EC 2.6.1.1). Catalysed by aspartate aminotransferase: Slit_1787.
  Pyruvate <=> D-Alanine. D-Alanine + 2-Oxoglutarate <=> Pyruvate + D-Glutamate (R01148, EC 2.6.1.21). Catalysed by D-alanine transaminase: Slit_0725.
  D-Alanine <=> D-Alanyl-D-alanine. ATP + 2 D-Alanine <=> ADP + Orthophosphate + D-Alanyl-D-alanine (R01150, EC 6.3.2.4). Catalysed by D-alanine-D-alanine ligase: Slit_2716.
  Pyruvate <=> D-Alanine. D-Amino acid + Pyruvate <=> 2-Oxo acid + D-Alanine (R01344, EC 2.6.1.21). Catalysed by D-alanine transaminase: Slit_0725.
  3-Sulfinylpyruvate <=> 3-Sulfino-L-alanine. 3-Sulfino-L-alanine + 2-Oxoglutarate <=> 3-Sulfinylpyruvate + L-Glutamate (R02619, EC 2.6.1.1). Catalysed by aspartate aminotransferase: Slit_1787.
  L-Cysteine + [Enzyme]-cysteine <=> [Enzyme]-S-sulfanylcysteine. [Enzyme]-cysteine + L-Cysteine <=> [Enzyme]-S-sulfanylcysteine + L-Alanine (R07460, EC 2.8.1.7). Catalysed by cysteine desulfurase: Slit_0806, Slit_2255.
  Mercaptopyruvate <=> L-Cysteine. L-Cysteine + 2-Oxoglutarate <=> Mercaptopyruvate + Glutamate (R00896, EC 2.6.1.1). Catalysed by aspartate aminotransferase: Slit_1787.
  Phosphoenolpyruvate <=> Pyruvate. Nucleoside triphosphate + Pyruvate <=> NDP + Phosphoenolpyruvate (R02320, EC 2.7.1.40). Catalysed by pyruvate kinase: Slit_0017.
  Oxaloacetate <=> L-Aspartate. L-Aspartate + H2O + Oxygen <=> Oxaloacetate + Ammonia + Hydrogen peroxide (R00357, EC 1.4.3.16). Catalysed by L-aspartate oxidase: Slit_1273.
  2-Oxoglutarate <=> Succinyl-CoA. 2-Oxoglutarate + CoA + NAD+ <=> Succinyl-CoA + CO2 + NADH + H+ (R08549, EC 1.2.1.105). Catalysed by 2-oxoglutarate dehydrogenase E1 component: Slit_1835; dihydrolipoyl dehydrogenase: Slit_2507; 2-oxoglutarate dehydrogenase E2 component (dihydrolipoamide succinyltransferase): Slit_1834.
  5'-S-Methyl-5'-thioinosine <=> S-Methyl-5-thio-D-ribose 1-phosphate. 5'-S-Methyl-5'-thioinosine + Orthophosphate <=> Hypoxanthine + S-Methyl-5-thio-D-ribose 1-phosphate (R09668, EC 2.4.2.44). Catalysed by 5'-methylthioinosine phosphorylase: Slit_1295.
  D-Phenylalanine <=> Phenylpyruvate. D-Phenylalanine + 2-Oxoglutarate <=> Phenylpyruvate + D-Glutamate (R01582, EC 2.6.1.21). Catalysed by D-alanine transaminase: Slit_0725.
  Itaconate <=> Itaconyl-CoA. ATP + Itaconate + CoA <=> ADP + Orthophosphate + Itaconyl-CoA (R02404, EC 6.2.1.5). Catalysed by succinyl-CoA synthetase alpha subunit: Slit_0527; succinyl-CoA synthetase beta subunit: Slit_0526.
  D-Fructose 6-phosphate <=> D-Fructose 1,6-bisphosphate. Diphosphate + D-Fructose 6-phosphate <=> Orthophosphate + D-Fructose 1,6-bisphosphate (R00764, EC 2.7.1.90). Catalysed by ATP-dependent phosphofructokinase / diphosphate-dependent phosphofructokinase: Slit_1358.
  GTP <=> Guanosine 3'-diphosphate 5'-triphosphate. ATP + GTP <=> AMP + Guanosine 3'-diphosphate 5'-triphosphate (R00429, EC 2.7.6.5). Catalysed by GTP pyrophosphokinase: Slit_0275; GTP diphosphokinase / guanosine-3',5'-bis(diphosphate) 3'-diphosphatase: Slit_0398.
  Guanosine 3'-diphosphate 5'-triphosphate <=> Guanosine 3',5'-bis(diphosphate). Guanosine 3'-diphosphate 5'-triphosphate + H2O <=> Guanosine 3',5'-bis(diphosphate) + Orthophosphate (R03409, EC 3.6.1.11, 3.6.1.40). Catalysed by exopolyphosphatase / guanosine-5'-triphosphate,3'-diphosphate pyrophosphatase: Slit_2731.
  Guanosine 3',5'-bis(diphosphate) <=> GDP. Guanosine 3',5'-bis(diphosphate) + H2O <=> GDP + Diphosphate (R00336, EC 3.1.7.2). Catalysed by GTP diphosphokinase / guanosine-3',5'-bis(diphosphate) 3'-diphosphatase: Slit_0398.
  GDP <=> GTP. GTP + Pyruvate <=> GDP + Phosphoenolpyruvate (R00430, EC 2.7.1.40). Catalysed by pyruvate kinase: Slit_0017.
  GTP <=> 3',5'-Cyclic GMP. GTP <=> 3',5'-Cyclic GMP + Diphosphate (R00434, EC 4.6.1.1). Catalysed by adenylate cyclase: Slit_0050, Slit_0252, Slit_0533, Slit_1543, Slit_1739, Slit_2048, Slit_2097, Slit_2198, Slit_2311.
  Guanine <=> GMP. GMP + Diphosphate <=> Guanine + 5-Phospho-alpha-D-ribose 1-diphosphate (R01229, EC 2.4.2.8). Catalysed by hypoxanthine phosphoribosyltransferase: Slit_1294.
  Xanthine <=> Xanthosine 5'-phosphate. Xanthosine 5'-phosphate + Diphosphate <=> Xanthine + 5-Phospho-alpha-D-ribose 1-diphosphate (R02142, EC 2.4.2.8). Catalysed by hypoxanthine phosphoribosyltransferase: Slit_1294.
  Xanthosine 5'-phosphate <=> Xanthosine. Xanthosine 5'-phosphate + H2O <=> Xanthosine + Orthophosphate (R02719, EC 3.1.3.5). Catalysed by 5'/3'-nucleotidase: Slit_0324.
  Xanthosine <=> Xanthine. Xanthosine + Orthophosphate <=> Xanthine + alpha-D-Ribose 1-phosphate (R02297, EC 2.4.2.1). Catalysed by purine/pyrimidine-nucleoside phosphorylase: Slit_1020.
  dGTP <=> dGMP. dGTP + H2O <=> dGMP + Diphosphate (R01855, EC 3.6.1.-). Catalysed by XTP/dITP diphosphohydrolase: Slit_0404.
  dGTP <=> Deoxyguanosine. dGTP + H2O <=> Deoxyguanosine + Triphosphate (R01856, EC 3.1.5.1). Catalysed by dGTPase: Slit_0114.
  Deoxyguanosine <=> dGMP. dGMP + H2O <=> Deoxyguanosine + Orthophosphate (R01968, EC 3.1.3.5). Catalysed by 5'/3'-nucleotidase: Slit_0324.
  Dihydrofolate <=> Folate. Dihydrofolate + NAD+ <=> Folate + NADH + H+ (R02235, EC 1.5.1.3). Catalysed by dihydrofolate reductase: Slit_2522.
  Folate <=> Tetrahydrofolate. Tetrahydrofolate + 2 NAD+ <=> Folate + 2 NADH + 2 H+ (R00937, EC 1.5.1.3). Catalysed by dihydrofolate reductase: Slit_2522.
  Tetrahydrofolate <=> 10-Formyltetrahydrofolate. 10-Formyltetrahydrofolate + H2O <=> Formate + Tetrahydrofolate (R00944, EC 3.5.1.10). Catalysed by formyltetrahydrofolate deformylase: Slit_0071.
  Folinic acid <=> 5,10-Methenyltetrahydrofolate. ATP + Folinic acid + H+ <=> ADP + Orthophosphate + 5,10-Methenyltetrahydrofolate (R02301, EC 6.3.3.2). Catalysed by 5-formyltetrahydrofolate cyclo-ligase: Slit_2745.
  Tetrahydrofolate <=> 10-Formyltetrahydrofolate. L-Methionyl-tRNA + 10-Formyltetrahydrofolate <=> Tetrahydrofolate + N-Formylmethionyl-tRNA (R03940, EC 2.1.2.9). Catalysed by methionyl-tRNA formyltransferase: Slit_0009, Slit_1373.
  Tetrahydrofolate <=> 5,10-Methenyltetrahydrofolate. 5'-Phosphoribosylglycinamide + 5,10-Methenyltetrahydrofolate + H2O <=> 5'-Phosphoribosyl-N-formylglycinamide + Tetrahydrofolate (R04326, EC 2.1.2.2). Catalysed by phosphoribosylglycinamide formyltransferase 1: Slit_0942.
  Folate <=> Tetrahydrofolate. Tetrahydrofolate + 2 NADP+ <=> Folate + 2 NADPH + 2 H+ (R00940, EC 1.5.1.3). Catalysed by dihydrofolate reductase: Slit_2522.
  Dihydrofolate <=> Folate. Dihydrofolate + NADP+ <=> Folate + NADPH + H+ (R02236, EC 1.5.1.3). Catalysed by dihydrofolate reductase: Slit_2522.
  P1,P4-Bis(5'-adenosyl)tetraphosphate <=> ADP. P1,P4-Bis(5'-adenosyl)tetraphosphate + H2O <=> 2 ADP (R00125, EC 3.6.1.41). Catalysed by bis(5'-nucleosyl)-tetraphosphatase (symmetrical): Slit_2871.
  AMP <=> Adenosine. ATP + Adenosine <=> ADP + AMP (R00185, EC 2.7.1.20). Catalysed by adenosine kinase: Slit_2866.
  Adenosine <=> Adenine. Adenosine + Orthophosphate <=> Adenine + alpha-D-Ribose 1-phosphate (R01561, EC 2.4.2.1). Catalysed by purine-nucleoside/S-methyl-5'-thioadenosine phosphorylase / adenosine deaminase: Slit_2037; purine/pyrimidine-nucleoside phosphorylase: Slit_1020.
  AMP <=> Adenine. AMP + Diphosphate <=> Adenine + 5-Phospho-alpha-D-ribose 1-diphosphate (R00190, EC 2.4.2.7). Catalysed by adenine phosphoribosyltransferase: Slit_1477.
  ATP <=> 3',5'-Cyclic AMP. ATP <=> 3',5'-Cyclic AMP + Diphosphate (R00089, EC 4.6.1.1). Catalysed by adenylate cyclase: Slit_0050, Slit_0252, Slit_0533, Slit_1543, Slit_1739, Slit_2048, Slit_2097, Slit_2198, Slit_2311.
  dATP <=> dADP. dATP + Pyruvate <=> dADP + Phosphoenolpyruvate (R01138, EC 2.7.1.40). Catalysed by pyruvate kinase: Slit_0017.
  dADP <=> dAMP. ATP + dAMP <=> ADP + dADP (R01547, EC 2.7.4.3). Catalysed by adenylate kinase: Slit_1361.
  dAMP <=> Deoxyadenosine. dAMP + H2O <=> Deoxyadenosine + Orthophosphate (R02088, EC 3.1.3.5). Catalysed by 5'/3'-nucleotidase: Slit_0324.
  Sulfite <=> Sulfate. Sulfite + Quinone + H2O <=> Sulfate + Hydroquinone (R11487, EC 1.8.5.6). Catalysed by sulfite dehydrogenase (quinone) subunit SoeA: Slit_1711; sulfite dehydrogenase (quinone) subunit SoeB: Slit_1710; sulfite dehydrogenase (quinone) subunit SoeC: Slit_1709.
  Methanethiol <=> Dimethyl sulfide. S-Adenosyl-L-methionine + Methanethiol <=> S-Adenosyl-L-homocysteine + Dimethyl sulfide (R11546, EC 2.1.1.334). Catalysed by methanethiol S-methyltransferase: Slit_1216.
  Cob(I)yrinate a,c diamide <=> Adenosyl cobyrinate a,c diamide. Cob(I)yrinate a,c diamide + ATP <=> Adenosyl cobyrinate a,c diamide + Triphosphate (R05220, EC 2.5.1.17). Catalysed by cob(I)alamin adenosyltransferase: Slit_2399.
  1-(5'-Phosphoribosyl)-5-amino-4-imidazolecarboxamide <=> 5-Amino-4-imidazolecarboxyamide. 1-(5'-Phosphoribosyl)-5-amino-4-imidazolecarboxamide + Diphosphate <=> 5-Amino-4-imidazolecarboxyamide + 5-Phospho-alpha-D-ribose 1-diphosphate (R04378, EC 2.4.2.7). Catalysed by adenine phosphoribosyltransferase: Slit_1477.
  IMP <=> Hypoxanthine. IMP + Diphosphate <=> Hypoxanthine + 5-Phospho-alpha-D-ribose 1-diphosphate (R01132, EC 2.4.2.8). Catalysed by hypoxanthine phosphoribosyltransferase: Slit_1294.
  Dimethylallyl diphosphate <=> tRNA containing 6-isopentenyladenosine. Dimethylallyl diphosphate + tRNA adenine <=> Diphosphate + tRNA containing 6-isopentenyladenosine (R01122, EC 2.5.1.75). Catalysed by tRNA dimethylallyltransferase: Slit_1380.
  3-Methyl-2-oxobutanoic acid <=> L-Valine. L-Valine + Pyruvate <=> 3-Methyl-2-oxobutanoic acid + L-Alanine (R01215, EC 2.6.1.66). Catalysed by alanine-synthesizing transaminase: Slit_2219.
  D-Fructose <=> D-Fructose 6-phosphate. ATP + D-Fructose <=> ADP + D-Fructose 6-phosphate (R00760, EC 2.7.1.4). Catalysed by fructokinase: Slit_1773.
  D-Fructose 1-phosphate <=> Glycerone phosphate. D-Fructose 1-phosphate <=> Glycerone phosphate + D-Glyceraldehyde (R02568, EC 4.1.2.13). Catalysed by fructose-bisphosphate aldolase, class II: Slit_0018, Slit_0992; fructose-bisphosphate aldolase, class I: Slit_1450.
  D-Mannose <=> D-Mannose 6-phosphate. Protein N(pi)-phospho-L-histidine + D-Mannose <=> Protein histidine + D-Mannose 6-phosphate (R02630, EC 2.7.1.191). Catalysed by mannose PTS system EIIA component: Slit_0103.
  beta-D-Glucose <=> beta-D-Glucose 6-phosphate. ATP + beta-D-Glucose <=> ADP + beta-D-Glucose 6-phosphate (R01600, EC 2.7.1.2). Catalysed by glucokinase: Slit_0981.
  alpha-D-Glucose <=> Dextrin. Dextrin + H2O <=> D-Glucose + Dextrin (R01791, EC 3.2.1.3). Catalysed by glucoamylase: Slit_0396.
  CTP <=> CMP. CTP + H2O <=> CMP + Diphosphate (R00515, EC 3.6.1.-). Catalysed by nucleoside triphosphate pyrophosphatase: Slit_2751.
  CMP <=> Cytidine. CMP + H2O <=> Cytidine + Orthophosphate (R00511, EC 3.1.3.5). Catalysed by 5'/3'-nucleotidase: Slit_0324.
  Cytidine <=> Cytosine. Cytidine + Orthophosphate <=> Cytosine + alpha-D-Ribose 1-phosphate (R02296, EC 2.4.2.2). Catalysed by purine/pyrimidine-nucleoside phosphorylase: Slit_1020.
  dCTP <=> dUTP. dCTP + H2O <=> dUTP + Ammonia (R02325, EC 3.5.4.13). Catalysed by dCTP deaminase: Slit_2543.
  dUDP <=> dUMP. ATP + dUMP <=> ADP + dUDP (R02098, EC 2.7.4.9). Catalysed by dTMP kinase: Slit_1535.
  D-Lysine <=> 6-Amino-2-oxohexanoate. D-Lysine + 2-Oxo acid <=> 6-Amino-2-oxohexanoate + D-Amino acid (R02851, EC 2.6.1.21). Catalysed by D-alanine transaminase: Slit_0725.
  L-Serine <=> 5,10-Methylenetetrahydromethanopterin. L-Serine + 5,6,7,8-Tetrahydromethanopterin <=> 5,10-Methylenetetrahydromethanopterin + Glycine + H2O (R09099, EC 2.1.2.1). Catalysed by glycine hydroxymethyltransferase: Slit_0650.
  N-Acetyl-D-glucosamine <=> N-Acetyl-alpha-D-glucosamine 1-phosphate. N-Acetyl-D-glucosamine + ATP <=> N-Acetyl-alpha-D-glucosamine 1-phosphate + ADP (R08968, EC 2.7.1.162, 2.7.1.-). Catalysed by N-acetylmuramate 1-kinase: Slit_0046.
  Chitobiose <=> N-Acetyl-D-glucosamine. Chitobiose + H2O <=> 2 N-Acetyl-D-glucosamine (R00022, EC 3.2.1.52). Catalysed by beta-N-acetylhexosaminidase: Slit_1287.
  Uroporphyrinogen I <=> Coproporphyrinogen I. Uroporphyrinogen I <=> Coproporphyrinogen I + 4 CO2 (R04972, EC 4.1.1.37). Catalysed by uroporphyrinogen decarboxylase: Slit_0117.
  Hydroxyproline <=> L-1-Pyrroline-3-hydroxy-5-carboxylate. Hydroxyproline + NAD+ <=> L-1-Pyrroline-3-hydroxy-5-carboxylate + NADH + H+ (R03291, EC 1.5.1.2). Catalysed by pyrroline-5-carboxylate reductase: Slit_2757.
  Hydroxyproline <=> L-1-Pyrroline-3-hydroxy-5-carboxylate. Hydroxyproline + NADP+ <=> L-1-Pyrroline-3-hydroxy-5-carboxylate + NADPH + H+ (R03293, EC 1.5.1.2). Catalysed by pyrroline-5-carboxylate reductase: Slit_2757.
  alpha-D-Ribose 1-phosphate <=> D-Ribose 5-phosphate (R01057, EC 5.4.2.2). Catalysed by phosphoglucomutase: Slit_1882; phosphomannomutase / phosphoglucomutase: Slit_2101.
  UMP <=> UTP. UTP + H2O <=> UMP + Diphosphate (R00662, EC 3.6.1.-). Catalysed by nucleoside triphosphate pyrophosphatase: Slit_2751; UTP pyrophosphatase: Slit_0665.
  UMP <=> Uridine. UMP + H2O <=> Uridine + Orthophosphate (R00963, EC 3.1.3.5). Catalysed by 5'/3'-nucleotidase: Slit_0324.
